A KEGG organism pathway
Organism: Pediculus humanus corporis (human body louse) (Eukaryotes > Animals > Insects > other Insecta)
Projected from a reference pathway through KEGG orthologs, so not all of it need apply to this organism.

Reaction sequence 1
(1) Acetyl-[acyl-carrier protein] + Malonyl-[acyl-carrier protein] => Acetoacetyl-[acp]. Acetyl-[acyl-carrier protein] + Malonyl-[acyl-carrier protein] <=> Acetoacetyl-[acp] + CO2 + Acyl-carrier protein (R04355, EC 2.3.1.179, 2.3.1.85). Catalysed by fatty acid synthase, animal type: Phum_PHUM080440, Phum_PHUM448390, Phum_PHUM565830; 3-oxoacyl-[acyl-carrier-protein] synthase II: Phum_PHUM291700.
(2) Acetoacetyl-[acp] => (3R)-3-Hydroxybutanoyl-[acyl-carrier protein]. (3R)-3-Hydroxybutanoyl-[acyl-carrier protein] + NADP+ <=> Acetoacetyl-[acp] + NADPH + H+ (R04533, EC 2.3.1.85). Catalysed by fatty acid synthase, animal type: Phum_PHUM080440, Phum_PHUM448390, Phum_PHUM565830.
(3) (3R)-3-Hydroxybutanoyl-[acyl-carrier protein] => But-2-enoyl-[acyl-carrier protein]. (3R)-3-Hydroxybutanoyl-[acyl-carrier protein] <=> But-2-enoyl-[acyl-carrier protein] + H2O (R04428, EC 2.3.1.85). Catalysed by fatty acid synthase, animal type: Phum_PHUM080440, Phum_PHUM448390, Phum_PHUM565830.
(4) But-2-enoyl-[acyl-carrier protein] => Butyryl-[acp]. Butyryl-[acp] + NADP+ <=> But-2-enoyl-[acyl-carrier protein] + NADPH + H+ (R04430, EC 2.3.1.85, 1.3.1.-). Catalysed by fatty acid synthase, animal type: Phum_PHUM080440, Phum_PHUM448390, Phum_PHUM565830; mitochondrial enoyl-[acyl-carrier protein] reductase / trans-2-enoyl-CoA reductase: Phum_PHUM127430.
(5) Butyryl-[acp] + Malonyl-[acyl-carrier protein] => 3-Oxohexanoyl-[acp]. Butyryl-[acp] + Malonyl-[acyl-carrier protein] <=> 3-Oxohexanoyl-[acp] + CO2 + Acyl-carrier protein (R04952, EC 2.3.1.179, 2.3.1.85). Catalysed by fatty acid synthase, animal type: Phum_PHUM080440, Phum_PHUM448390, Phum_PHUM565830; 3-oxoacyl-[acyl-carrier-protein] synthase II: Phum_PHUM291700.
(6) 3-Oxohexanoyl-[acp] => (3R)-3-Hydroxyhexanoyl-[acyl-carrier protein]. (3R)-3-Hydroxyhexanoyl-[acyl-carrier protein] + NADP+ <=> 3-Oxohexanoyl-[acp] + NADPH + H+ (R04953, EC 2.3.1.85). Catalysed by fatty acid synthase, animal type: Phum_PHUM080440, Phum_PHUM448390, Phum_PHUM565830.
(7) (3R)-3-Hydroxyhexanoyl-[acyl-carrier protein] => trans-Hex-2-enoyl-[acp]. (3R)-3-Hydroxyhexanoyl-[acyl-carrier protein] <=> trans-Hex-2-enoyl-[acp] + H2O (R04954, EC 2.3.1.85). Catalysed by fatty acid synthase, animal type: Phum_PHUM080440, Phum_PHUM448390, Phum_PHUM565830.
(8) trans-Hex-2-enoyl-[acp] => Hexanoyl-[acp]. Hexanoyl-[acp] + NADP+ <=> trans-Hex-2-enoyl-[acp] + NADPH + H+ (R04956, EC 2.3.1.85, 1.3.1.-). Catalysed by fatty acid synthase, animal type: Phum_PHUM080440, Phum_PHUM448390, Phum_PHUM565830; mitochondrial enoyl-[acyl-carrier protein] reductase / trans-2-enoyl-CoA reductase: Phum_PHUM127430.
(9) Hexanoyl-[acp] + Malonyl-[acyl-carrier protein] => 3-Oxooctanoyl-[acp]. Hexanoyl-[acp] + Malonyl-[acyl-carrier protein] <=> 3-Oxooctanoyl-[acp] + CO2 + Acyl-carrier protein (R04957, EC 2.3.1.179, 2.3.1.85). Catalysed by fatty acid synthase, animal type: Phum_PHUM080440, Phum_PHUM448390, Phum_PHUM565830; 3-oxoacyl-[acyl-carrier-protein] synthase II: Phum_PHUM291700.
(10) 3-Oxooctanoyl-[acp] => (3R)-3-Hydroxyoctanoyl-[acyl-carrier protein]. (3R)-3-Hydroxyoctanoyl-[acyl-carrier protein] + NADP+ <=> 3-Oxooctanoyl-[acp] + NADPH + H+ (R04536, EC 2.3.1.85). Catalysed by fatty acid synthase, animal type: Phum_PHUM080440, Phum_PHUM448390, Phum_PHUM565830.
(11) (3R)-3-Hydroxyoctanoyl-[acyl-carrier protein] => trans-Oct-2-enoyl-[acp]. (3R)-3-Hydroxyoctanoyl-[acyl-carrier protein] <=> trans-Oct-2-enoyl-[acp] + H2O (R04537, EC 2.3.1.85). Catalysed by fatty acid synthase, animal type: Phum_PHUM080440, Phum_PHUM448390, Phum_PHUM565830.
(12) trans-Oct-2-enoyl-[acp] => Octanoyl-[acp]. Octanoyl-[acp] + NADP+ <=> trans-Oct-2-enoyl-[acp] + NADPH + H+ (R04959, EC 2.3.1.85, 1.3.1.-). Catalysed by fatty acid synthase, animal type: Phum_PHUM080440, Phum_PHUM448390, Phum_PHUM565830; mitochondrial enoyl-[acyl-carrier protein] reductase / trans-2-enoyl-CoA reductase: Phum_PHUM127430.
(13) Octanoyl-[acp] + Malonyl-[acyl-carrier protein] => 3-Oxodecanoyl-[acp]. Octanoyl-[acp] + Malonyl-[acyl-carrier protein] <=> 3-Oxodecanoyl-[acp] + CO2 + Acyl-carrier protein (R04960, EC 2.3.1.179, 2.3.1.85). Catalysed by fatty acid synthase, animal type: Phum_PHUM080440, Phum_PHUM448390, Phum_PHUM565830; 3-oxoacyl-[acyl-carrier-protein] synthase II: Phum_PHUM291700.
(14) 3-Oxodecanoyl-[acp] => (3R)-3-Hydroxydecanoyl-[acyl-carrier protein]. (3R)-3-Hydroxydecanoyl-[acyl-carrier protein] + NADP+ <=> 3-Oxodecanoyl-[acp] + NADPH (R04534, EC 2.3.1.85). Catalysed by fatty acid synthase, animal type: Phum_PHUM080440, Phum_PHUM448390, Phum_PHUM565830.
(15) (3R)-3-Hydroxydecanoyl-[acyl-carrier protein] => trans-Dec-2-enoyl-[acp]. (3R)-3-Hydroxydecanoyl-[acyl-carrier protein] <=> trans-Dec-2-enoyl-[acp] + H2O (R04535, EC 2.3.1.85). Catalysed by fatty acid synthase, animal type: Phum_PHUM080440, Phum_PHUM448390, Phum_PHUM565830.
(16) trans-Dec-2-enoyl-[acp] => Decanoyl-[acp]. Decanoyl-[acp] + NADP+ <=> trans-Dec-2-enoyl-[acp] + NADPH + H+ (R04962, EC 2.3.1.85, 1.3.1.-). Catalysed by fatty acid synthase, animal type: Phum_PHUM080440, Phum_PHUM448390, Phum_PHUM565830; mitochondrial enoyl-[acyl-carrier protein] reductase / trans-2-enoyl-CoA reductase: Phum_PHUM127430.
(17) Decanoyl-[acp] + Malonyl-[acyl-carrier protein] => 3-Oxododecanoyl-[acp]. Decanoyl-[acp] + Malonyl-[acyl-carrier protein] <=> 3-Oxododecanoyl-[acp] + CO2 + Acyl-carrier protein (R04963, EC 2.3.1.179, 2.3.1.85). Catalysed by fatty acid synthase, animal type: Phum_PHUM080440, Phum_PHUM448390, Phum_PHUM565830; 3-oxoacyl-[acyl-carrier-protein] synthase II: Phum_PHUM291700.
(18) 3-Oxododecanoyl-[acp] => (3R)-3-Hydroxydodecanoyl-[acyl-carrier protein]. (3R)-3-Hydroxydodecanoyl-[acyl-carrier protein] + NADP+ <=> 3-Oxododecanoyl-[acp] + NADPH + H+ (R04964, EC 2.3.1.85). Catalysed by fatty acid synthase, animal type: Phum_PHUM080440, Phum_PHUM448390, Phum_PHUM565830.
(19) (3R)-3-Hydroxydodecanoyl-[acyl-carrier protein] => trans-Dodec-2-enoyl-[acp]. (3R)-3-Hydroxydodecanoyl-[acyl-carrier protein] <=> trans-Dodec-2-enoyl-[acp] + H2O (R04965, EC 2.3.1.85). Catalysed by fatty acid synthase, animal type: Phum_PHUM080440, Phum_PHUM448390, Phum_PHUM565830.
(20) trans-Dodec-2-enoyl-[acp] => Dodecanoyl-[acyl-carrier protein]. Dodecanoyl-[acyl-carrier protein] + NADP+ <=> trans-Dodec-2-enoyl-[acp] + NADPH + H+ (R04725, EC 2.3.1.85, 1.3.1.-). Catalysed by fatty acid synthase, animal type: Phum_PHUM080440, Phum_PHUM448390, Phum_PHUM565830; mitochondrial enoyl-[acyl-carrier protein] reductase / trans-2-enoyl-CoA reductase: Phum_PHUM127430.
(21) Dodecanoyl-[acyl-carrier protein] + Malonyl-[acyl-carrier protein] => 3-Oxotetradecanoyl-[acp]. Dodecanoyl-[acyl-carrier protein] + Malonyl-[acyl-carrier protein] <=> 3-Oxotetradecanoyl-[acp] + CO2 + Acyl-carrier protein (R04726, EC 2.3.1.179, 2.3.1.85). Catalysed by fatty acid synthase, animal type: Phum_PHUM080440, Phum_PHUM448390, Phum_PHUM565830; 3-oxoacyl-[acyl-carrier-protein] synthase II: Phum_PHUM291700.
(22) 3-Oxotetradecanoyl-[acp] => (3R)-3-Hydroxytetradecanoyl-[acyl-carrier protein]. (3R)-3-Hydroxytetradecanoyl-[acyl-carrier protein] + NADP+ <=> 3-Oxotetradecanoyl-[acp] + NADPH + H+ (R04566, EC 2.3.1.85). Catalysed by fatty acid synthase, animal type: Phum_PHUM080440, Phum_PHUM448390, Phum_PHUM565830.
(23) (3R)-3-Hydroxytetradecanoyl-[acyl-carrier protein] => trans-Tetradec-2-enoyl-[acp]. (3R)-3-Hydroxytetradecanoyl-[acyl-carrier protein] <=> trans-Tetradec-2-enoyl-[acp] + H2O (R04568, EC 2.3.1.85). Catalysed by fatty acid synthase, animal type: Phum_PHUM080440, Phum_PHUM448390, Phum_PHUM565830.
(24) trans-Tetradec-2-enoyl-[acp] => Tetradecanoyl-[acp]. Tetradecanoyl-[acp] + NADP+ <=> trans-Tetradec-2-enoyl-[acp] + NADPH + H+ (R04967, EC 2.3.1.85, 1.3.1.-). Catalysed by fatty acid synthase, animal type: Phum_PHUM080440, Phum_PHUM448390, Phum_PHUM565830; mitochondrial enoyl-[acyl-carrier protein] reductase / trans-2-enoyl-CoA reductase: Phum_PHUM127430.
(25) Tetradecanoyl-[acp] + Malonyl-[acyl-carrier protein] => 3-Oxohexadecanoyl-[acp]. Tetradecanoyl-[acp] + Malonyl-[acyl-carrier protein] <=> 3-Oxohexadecanoyl-[acp] + CO2 + Acyl-carrier protein (R04968, EC 2.3.1.179, 2.3.1.85). Catalysed by fatty acid synthase, animal type: Phum_PHUM080440, Phum_PHUM448390, Phum_PHUM565830; 3-oxoacyl-[acyl-carrier-protein] synthase II: Phum_PHUM291700.
(26) 3-Oxohexadecanoyl-[acp] => (3R)-3-Hydroxypalmitoyl-[acyl-carrier protein]. (3R)-3-Hydroxypalmitoyl-[acyl-carrier protein] + NADP+ <=> 3-Oxohexadecanoyl-[acp] + NADPH + H+ (R04543, EC 2.3.1.85). Catalysed by fatty acid synthase, animal type: Phum_PHUM080440, Phum_PHUM448390, Phum_PHUM565830.
(27) (3R)-3-Hydroxypalmitoyl-[acyl-carrier protein] => trans-Hexadec-2-enoyl-[acp]. (3R)-3-Hydroxypalmitoyl-[acyl-carrier protein] <=> trans-Hexadec-2-enoyl-[acp] + H2O (R04544, EC 2.3.1.85). Catalysed by fatty acid synthase, animal type: Phum_PHUM080440, Phum_PHUM448390, Phum_PHUM565830.
(28) trans-Hexadec-2-enoyl-[acp] => Hexadecanoyl-[acp]. Hexadecanoyl-[acp] + NADP+ <=> trans-Hexadec-2-enoyl-[acp] + NADPH + H+ (R04970, EC 2.3.1.85, 1.3.1.-). Catalysed by fatty acid synthase, animal type: Phum_PHUM080440, Phum_PHUM448390, Phum_PHUM565830; mitochondrial enoyl-[acyl-carrier protein] reductase / trans-2-enoyl-CoA reductase: Phum_PHUM127430.

Reaction sequence 2
(1) Palmitoyl-CoA => trans-Hexadec-2-enoyl-CoA. Palmitoyl-CoA + FAD <=> trans-Hexadec-2-enoyl-CoA + FADH2 (R01279, EC 1.3.3.6, 1.3.8.7, 1.3.8.9). Catalysed by acyl-CoA oxidase: Phum_PHUM320080, Phum_PHUM320090, Phum_PHUM617660; acyl-CoA dehydrogenase: Phum_PHUM475870; very long chain acyl-CoA dehydrogenase: Phum_PHUM617730.
(2) trans-Hexadec-2-enoyl-CoA <=> (S)-3-Hydroxyhexadecanoyl-CoA. (S)-3-Hydroxyhexadecanoyl-CoA <=> trans-Hexadec-2-enoyl-CoA + H2O (R04738, EC 4.2.1.17). Catalysed by enoyl-CoA hydratase: Phum_PHUM328140; enoyl-CoA hydratase / long-chain 3-hydroxyacyl-CoA dehydrogenase: Phum_PHUM238600.
(3) (S)-3-Hydroxyhexadecanoyl-CoA <=> 3-Oxopalmitoyl-CoA. (S)-3-Hydroxyhexadecanoyl-CoA + NAD+ <=> 3-Oxopalmitoyl-CoA + NADH + H+ (R04737, EC 1.1.1.211, 1.1.1.35). Catalysed by 3-hydroxyacyl-CoA dehydrogenase: Phum_PHUM268940; enoyl-CoA hydratase / long-chain 3-hydroxyacyl-CoA dehydrogenase: Phum_PHUM238600.
(4) 3-Oxopalmitoyl-CoA <=> Tetradecanoyl-CoA + Acetyl-CoA. Tetradecanoyl-CoA + Acetyl-CoA <=> CoA + 3-Oxopalmitoyl-CoA (R03991, EC 2.3.1.16). Catalysed by acetyl-CoA acyltransferase 2: Phum_PHUM043260; acetyl-CoA acyltransferase: Phum_PHUM204290.
(5) Tetradecanoyl-CoA => trans-Tetradec-2-enoyl-CoA. Tetradecanoyl-CoA + FAD <=> trans-Tetradec-2-enoyl-CoA + FADH2 (R03990, EC 1.3.3.6, 1.3.8.7, 1.3.8.9). Catalysed by acyl-CoA oxidase: Phum_PHUM320080, Phum_PHUM320090, Phum_PHUM617660; acyl-CoA dehydrogenase: Phum_PHUM475870; very long chain acyl-CoA dehydrogenase: Phum_PHUM617730.
(6) trans-Tetradec-2-enoyl-CoA <=> (S)-3-Hydroxytetradecanoyl-CoA. (S)-3-Hydroxytetradecanoyl-CoA <=> trans-Tetradec-2-enoyl-CoA + H2O (R04740, EC 4.2.1.17). Catalysed by enoyl-CoA hydratase: Phum_PHUM328140; enoyl-CoA hydratase / long-chain 3-hydroxyacyl-CoA dehydrogenase: Phum_PHUM238600.
(7) (S)-3-Hydroxytetradecanoyl-CoA <=> 3-Oxotetradecanoyl-CoA. (S)-3-Hydroxytetradecanoyl-CoA + NAD+ <=> 3-Oxotetradecanoyl-CoA + NADH (R04739, EC 1.1.1.211, 1.1.1.35). Catalysed by 3-hydroxyacyl-CoA dehydrogenase: Phum_PHUM268940; enoyl-CoA hydratase / long-chain 3-hydroxyacyl-CoA dehydrogenase: Phum_PHUM238600.
(8) 3-Oxotetradecanoyl-CoA <=> Lauroyl-CoA + Acetyl-CoA. Lauroyl-CoA + Acetyl-CoA <=> CoA + 3-Oxotetradecanoyl-CoA (R03858, EC 2.3.1.16). Catalysed by acetyl-CoA acyltransferase 2: Phum_PHUM043260; acetyl-CoA acyltransferase: Phum_PHUM204290.
(9) Lauroyl-CoA => 2-trans-Dodecenoyl-CoA. Lauroyl-CoA + FAD <=> 2-trans-Dodecenoyl-CoA + FADH2 (R03857, EC 1.3.3.6, 1.3.8.7). Catalysed by acyl-CoA oxidase: Phum_PHUM320080, Phum_PHUM320090, Phum_PHUM617660; acyl-CoA dehydrogenase: Phum_PHUM475870.
(10) 2-trans-Dodecenoyl-CoA <=> (S)-3-Hydroxydodecanoyl-CoA. (S)-3-Hydroxydodecanoyl-CoA <=> 2-trans-Dodecenoyl-CoA + H2O (R04170, EC 4.2.1.17). Catalysed by enoyl-CoA hydratase: Phum_PHUM328140; enoyl-CoA hydratase / long-chain 3-hydroxyacyl-CoA dehydrogenase: Phum_PHUM238600.
(11) (S)-3-Hydroxydodecanoyl-CoA <=> 3-Oxododecanoyl-CoA. (S)-3-Hydroxydodecanoyl-CoA + NAD+ <=> 3-Oxododecanoyl-CoA + NADH + H+ (R04741, EC 1.1.1.211, 1.1.1.35). Catalysed by 3-hydroxyacyl-CoA dehydrogenase: Phum_PHUM268940; enoyl-CoA hydratase / long-chain 3-hydroxyacyl-CoA dehydrogenase: Phum_PHUM238600.
(12) 3-Oxododecanoyl-CoA <=> Decanoyl-CoA + Acetyl-CoA. Decanoyl-CoA + Acetyl-CoA <=> CoA + 3-Oxododecanoyl-CoA (R04742, EC 2.3.1.16). Catalysed by acetyl-CoA acyltransferase 2: Phum_PHUM043260; acetyl-CoA acyltransferase: Phum_PHUM204290.
(13) Decanoyl-CoA => trans-Dec-2-enoyl-CoA. Decanoyl-CoA + FAD <=> trans-Dec-2-enoyl-CoA + FADH2 (R04754, EC 1.3.3.6, 1.3.8.7). Catalysed by acyl-CoA oxidase: Phum_PHUM320080, Phum_PHUM320090, Phum_PHUM617660; acyl-CoA dehydrogenase: Phum_PHUM475870.
(14) trans-Dec-2-enoyl-CoA <=> (S)-Hydroxydecanoyl-CoA. (S)-Hydroxydecanoyl-CoA <=> trans-Dec-2-enoyl-CoA + H2O (R04744, EC 4.2.1.17). Catalysed by enoyl-CoA hydratase: Phum_PHUM328140; enoyl-CoA hydratase / long-chain 3-hydroxyacyl-CoA dehydrogenase: Phum_PHUM238600.
(15) (S)-Hydroxydecanoyl-CoA <=> 3-Oxodecanoyl-CoA. (S)-Hydroxydecanoyl-CoA + NAD+ <=> 3-Oxodecanoyl-CoA + NADH + H+ (R04743, EC 1.1.1.211, 1.1.1.35). Catalysed by 3-hydroxyacyl-CoA dehydrogenase: Phum_PHUM268940; enoyl-CoA hydratase / long-chain 3-hydroxyacyl-CoA dehydrogenase: Phum_PHUM238600.
(16) 3-Oxodecanoyl-CoA <=> Octanoyl-CoA + Acetyl-CoA. Octanoyl-CoA + Acetyl-CoA <=> CoA + 3-Oxodecanoyl-CoA (R03778, EC 2.3.1.16). Catalysed by acetyl-CoA acyltransferase 2: Phum_PHUM043260; acetyl-CoA acyltransferase: Phum_PHUM204290.
(17) Octanoyl-CoA => trans-Oct-2-enoyl-CoA. Octanoyl-CoA + FAD <=> trans-Oct-2-enoyl-CoA + FADH2 (R03777, EC 1.3.3.6, 1.3.8.7). Catalysed by acyl-CoA oxidase: Phum_PHUM320080, Phum_PHUM320090, Phum_PHUM617660; acyl-CoA dehydrogenase: Phum_PHUM475870.
(18) trans-Oct-2-enoyl-CoA <=> (S)-3-Hydroxyoctanoyl-CoA. (S)-3-Hydroxyoctanoyl-CoA <=> trans-Oct-2-enoyl-CoA + H2O (R04746, EC 4.2.1.17). Catalysed by enoyl-CoA hydratase: Phum_PHUM328140; enoyl-CoA hydratase / long-chain 3-hydroxyacyl-CoA dehydrogenase: Phum_PHUM238600.
(19) (S)-3-Hydroxyoctanoyl-CoA <=> 3-Oxooctanoyl-CoA. (S)-3-Hydroxyoctanoyl-CoA + NAD+ <=> 3-Oxooctanoyl-CoA + NADH + H+ (R04745, EC 1.1.1.211, 1.1.1.35). Catalysed by 3-hydroxyacyl-CoA dehydrogenase: Phum_PHUM268940; enoyl-CoA hydratase / long-chain 3-hydroxyacyl-CoA dehydrogenase: Phum_PHUM238600.
(20) 3-Oxooctanoyl-CoA <=> Hexanoyl-CoA + Acetyl-CoA. Hexanoyl-CoA + Acetyl-CoA <=> CoA + 3-Oxooctanoyl-CoA (R04747, EC 2.3.1.16). Catalysed by acetyl-CoA acyltransferase 2: Phum_PHUM043260; acetyl-CoA acyltransferase: Phum_PHUM204290.
(21) Hexanoyl-CoA => trans-Hex-2-enoyl-CoA. Hexanoyl-CoA + FAD <=> trans-Hex-2-enoyl-CoA + FADH2 (R04751, EC 1.3.3.6, 1.3.8.1, 1.3.8.5, 1.3.8.7). Catalysed by acyl-CoA oxidase: Phum_PHUM320080, Phum_PHUM320090, Phum_PHUM617660; butyryl-CoA dehydrogenase: Phum_PHUM510580; acyl-CoA dehydrogenase: Phum_PHUM475870; short-chain 2-methylacyl-CoA dehydrogenase: Phum_PHUM226870, Phum_PHUM226980.
(22) trans-Hex-2-enoyl-CoA <=> (S)-Hydroxyhexanoyl-CoA. (S)-Hydroxyhexanoyl-CoA <=> trans-Hex-2-enoyl-CoA + H2O (R04749, EC 4.2.1.17). Catalysed by enoyl-CoA hydratase: Phum_PHUM328140; enoyl-CoA hydratase / long-chain 3-hydroxyacyl-CoA dehydrogenase: Phum_PHUM238600.
(23) (S)-Hydroxyhexanoyl-CoA <=> 3-Oxohexanoyl-CoA. (S)-Hydroxyhexanoyl-CoA + NAD+ <=> 3-Oxohexanoyl-CoA + NADH + H+ (R04748, EC 1.1.1.211, 1.1.1.35). Catalysed by 3-hydroxyacyl-CoA dehydrogenase: Phum_PHUM268940; enoyl-CoA hydratase / long-chain 3-hydroxyacyl-CoA dehydrogenase: Phum_PHUM238600.
(24) 3-Oxohexanoyl-CoA <=> Butanoyl-CoA + Acetyl-CoA. Acetyl-CoA + Butanoyl-CoA <=> CoA + 3-Oxohexanoyl-CoA (R01177, EC 2.3.1.16, 2.3.1.9). Catalysed by acetyl-CoA C-acetyltransferase: Phum_PHUM080110, Phum_PHUM080120, Phum_PHUM491240; acetyl-CoA acyltransferase 2: Phum_PHUM043260; acetyl-CoA acyltransferase: Phum_PHUM204290.
(25) Butanoyl-CoA <=> Crotonoyl-CoA. Butanoyl-CoA + FAD <=> FADH2 + Crotonoyl-CoA (R01175, EC 1.3.3.6, 1.3.8.1, 1.3.8.7). Catalysed by acyl-CoA oxidase: Phum_PHUM320080, Phum_PHUM320090, Phum_PHUM617660; butyryl-CoA dehydrogenase: Phum_PHUM510580; acyl-CoA dehydrogenase: Phum_PHUM475870; short-chain 2-methylacyl-CoA dehydrogenase: Phum_PHUM226870, Phum_PHUM226980.
(26) Crotonoyl-CoA <=> (S)-3-Hydroxybutanoyl-CoA. (S)-3-Hydroxybutanoyl-CoA <=> Crotonoyl-CoA + H2O (R03026, EC 4.2.1.17). Catalysed by enoyl-CoA hydratase: Phum_PHUM328140; enoyl-CoA hydratase / long-chain 3-hydroxyacyl-CoA dehydrogenase: Phum_PHUM238600.
(27) (S)-3-Hydroxybutanoyl-CoA <=> Acetoacetyl-CoA. (S)-3-Hydroxybutanoyl-CoA + NAD+ <=> Acetoacetyl-CoA + NADH + H+ (R01975, EC 1.1.1.35). Catalysed by 3-hydroxyacyl-CoA dehydrogenase: Phum_PHUM268940.
(28) Acetoacetyl-CoA <=> Acetyl-CoA. 2 Acetyl-CoA <=> CoA + Acetoacetyl-CoA (R00238, EC 2.3.1.16, 2.3.1.9). Catalysed by acetyl-CoA C-acetyltransferase: Phum_PHUM080110, Phum_PHUM080120, Phum_PHUM491240; acetyl-CoA acyltransferase 2: Phum_PHUM043260; acetyl-CoA acyltransferase: Phum_PHUM204290.

Reaction sequence 3
(1) Acyl-CoA + Acetyl-CoA => 3-Oxoacyl-CoA. Acyl-CoA + Acetyl-CoA <=> CoA + 3-Oxoacyl-CoA (R00391, EC 2.3.1.16). Catalysed by acetyl-CoA acyltransferase 2: Phum_PHUM043260; acetyl-CoA acyltransferase: Phum_PHUM204290.
(2) 3-Oxoacyl-CoA => (3S)-3-Hydroxyacyl-CoA. (3S)-3-Hydroxyacyl-CoA + NAD+ <=> 3-Oxoacyl-CoA + NADH + H+ (R01778, EC 1.1.1.211, 1.1.1.35). Catalysed by 3-hydroxyacyl-CoA dehydrogenase: Phum_PHUM268940; enoyl-CoA hydratase / long-chain 3-hydroxyacyl-CoA dehydrogenase: Phum_PHUM238600.
(3) (3S)-3-Hydroxyacyl-CoA => trans-2,3-Dehydroacyl-CoA. (3S)-3-Hydroxyacyl-CoA <=> trans-2,3-Dehydroacyl-CoA + H2O (R02685, EC 4.2.1.17). Catalysed by enoyl-CoA hydratase: Phum_PHUM328140; enoyl-CoA hydratase / long-chain 3-hydroxyacyl-CoA dehydrogenase: Phum_PHUM238600.
(4) trans-2,3-Dehydroacyl-CoA => Acyl-CoA. Acyl-CoA + NADP+ <=> trans-2,3-Dehydroacyl-CoA + NADPH + H+ (R07162, EC 1.3.1.38). Catalysed by mitochondrial enoyl-[acyl-carrier protein] reductase / trans-2-enoyl-CoA reductase: Phum_PHUM127430.
(5) From the substrate of step 1: Butanoyl-CoA + Acetyl-CoA <=> 3-Oxohexanoyl-CoA. Reaction R01177 (Phum_PHUM080110, Phum_PHUM080120, Phum_PHUM491240, Phum_PHUM043260, Phum_PHUM204290), as in step 24 of reaction sequence 2.
(6) 3-Oxohexanoyl-CoA <=> (S)-Hydroxyhexanoyl-CoA. Reaction R04748 (Phum_PHUM268940, Phum_PHUM238600), as in step 23 of reaction sequence 2.
(7) (S)-Hydroxyhexanoyl-CoA <=> trans-Hex-2-enoyl-CoA. Reaction R04749 (Phum_PHUM328140, Phum_PHUM238600), as in step 22 of reaction sequence 2.
(8) trans-Hex-2-enoyl-CoA => Hexanoyl-CoA. trans-Hex-2-enoyl-CoA + NADPH + H+ <=> Hexanoyl-CoA + NADP+ (R06985, EC 1.3.1.38). Catalysed by mitochondrial enoyl-[acyl-carrier protein] reductase / trans-2-enoyl-CoA reductase: Phum_PHUM127430.
(9) Hexanoyl-CoA + Acetyl-CoA <=> 3-Oxooctanoyl-CoA. Reaction R04747 (Phum_PHUM043260, Phum_PHUM204290), as in step 20 of reaction sequence 2.
(10) 3-Oxooctanoyl-CoA <=> (S)-3-Hydroxyoctanoyl-CoA. Reaction R04745 (Phum_PHUM268940, Phum_PHUM238600), as in step 19 of reaction sequence 2.
(11) (S)-3-Hydroxyoctanoyl-CoA <=> trans-Oct-2-enoyl-CoA. Reaction R04746 (Phum_PHUM328140, Phum_PHUM238600), as in step 18 of reaction sequence 2.
(12) trans-Oct-2-enoyl-CoA => Octanoyl-CoA. Octanoyl-CoA + NADP+ <=> trans-Oct-2-enoyl-CoA + NADPH + H+ (R03776, EC 1.3.1.38). Catalysed by mitochondrial enoyl-[acyl-carrier protein] reductase / trans-2-enoyl-CoA reductase: Phum_PHUM127430.
(13) Octanoyl-CoA + Acetyl-CoA <=> 3-Oxodecanoyl-CoA. Reaction R03778 (Phum_PHUM043260, Phum_PHUM204290), as in step 16 of reaction sequence 2.
(14) 3-Oxodecanoyl-CoA <=> (S)-Hydroxydecanoyl-CoA. Reaction R04743 (Phum_PHUM268940, Phum_PHUM238600), as in step 15 of reaction sequence 2.
(15) (S)-Hydroxydecanoyl-CoA <=> trans-Dec-2-enoyl-CoA. Reaction R04744 (Phum_PHUM328140, Phum_PHUM238600), as in step 14 of reaction sequence 2.
(16) trans-Dec-2-enoyl-CoA => Decanoyl-CoA. Decanoyl-CoA + NADP+ <=> trans-Dec-2-enoyl-CoA + NADPH + H+ (R04753, EC 1.3.1.38). Catalysed by mitochondrial enoyl-[acyl-carrier protein] reductase / trans-2-enoyl-CoA reductase: Phum_PHUM127430.
(17) Decanoyl-CoA + Acetyl-CoA <=> 3-Oxododecanoyl-CoA. Reaction R04742 (Phum_PHUM043260, Phum_PHUM204290), as in step 12 of reaction sequence 2.
(18) 3-Oxododecanoyl-CoA <=> (S)-3-Hydroxydodecanoyl-CoA. Reaction R04741 (Phum_PHUM268940, Phum_PHUM238600), as in step 11 of reaction sequence 2.
(19) (S)-3-Hydroxydodecanoyl-CoA <=> 2-trans-Dodecenoyl-CoA. Reaction R04170 (Phum_PHUM328140, Phum_PHUM238600), as in step 10 of reaction sequence 2.
(20) 2-trans-Dodecenoyl-CoA => Lauroyl-CoA. Lauroyl-CoA + NADP+ <=> 2-trans-Dodecenoyl-CoA + NADPH + H+ (R03856, EC 1.3.1.38). Catalysed by mitochondrial enoyl-[acyl-carrier protein] reductase / trans-2-enoyl-CoA reductase: Phum_PHUM127430.
(21) Lauroyl-CoA + Acetyl-CoA <=> 3-Oxotetradecanoyl-CoA. Reaction R03858 (Phum_PHUM043260, Phum_PHUM204290), as in step 8 of reaction sequence 2.
(22) 3-Oxotetradecanoyl-CoA <=> (S)-3-Hydroxytetradecanoyl-CoA. Reaction R04739 (Phum_PHUM268940, Phum_PHUM238600), as in step 7 of reaction sequence 2.
(23) (S)-3-Hydroxytetradecanoyl-CoA <=> trans-Tetradec-2-enoyl-CoA. Reaction R04740 (Phum_PHUM328140, Phum_PHUM238600), as in step 6 of reaction sequence 2.
(24) trans-Tetradec-2-enoyl-CoA => Tetradecanoyl-CoA. Tetradecanoyl-CoA + NADP+ <=> trans-Tetradec-2-enoyl-CoA + NADPH + H+ (R03989, EC 1.3.1.38). Catalysed by mitochondrial enoyl-[acyl-carrier protein] reductase / trans-2-enoyl-CoA reductase: Phum_PHUM127430.
(25) Tetradecanoyl-CoA + Acetyl-CoA <=> 3-Oxopalmitoyl-CoA. Reaction R03991 (Phum_PHUM043260, Phum_PHUM204290), as in step 4 of reaction sequence 2.
(26) 3-Oxopalmitoyl-CoA <=> (S)-3-Hydroxyhexadecanoyl-CoA. Reaction R04737 (Phum_PHUM268940, Phum_PHUM238600), as in step 3 of reaction sequence 2.
(27) (S)-3-Hydroxyhexadecanoyl-CoA <=> trans-Hexadec-2-enoyl-CoA. Reaction R04738 (Phum_PHUM328140, Phum_PHUM238600), as in step 2 of reaction sequence 2.
(28) trans-Hexadec-2-enoyl-CoA => Palmitoyl-CoA. Palmitoyl-CoA + NADP+ <=> trans-Hexadec-2-enoyl-CoA + NADPH + H+ (R01278, EC 1.3.1.38). Catalysed by mitochondrial enoyl-[acyl-carrier protein] reductase / trans-2-enoyl-CoA reductase: Phum_PHUM127430.

Reaction sequence 4
(1) (6Z,9Z,12Z,15Z,18Z,21Z)-Tetracosahexaenoyl-CoA => (2E,6Z,9Z,12Z,15Z,18Z,21Z)-Tetracosaheptaenoyl-CoA. (6Z,9Z,12Z,15Z,18Z,21Z)-Tetracosahexaenoyl-CoA + Oxygen <=> (2E,6Z,9Z,12Z,15Z,18Z,21Z)-Tetracosaheptaenoyl-CoA + Hydrogen peroxide (R07934, EC 1.3.3.6). Catalysed by acyl-CoA oxidase: Phum_PHUM320080, Phum_PHUM320090, Phum_PHUM617660.
(2) (2E,6Z,9Z,12Z,15Z,18Z,21Z)-Tetracosaheptaenoyl-CoA => (3R,6Z,9Z,12Z,15Z,18Z,21Z)-3-Hydroxytetracosahexaenoyl-CoA. (3R,6Z,9Z,12Z,15Z,18Z,21Z)-3-Hydroxytetracosahexaenoyl-CoA <=> (2E,6Z,9Z,12Z,15Z,18Z,21Z)-Tetracosaheptaenoyl-CoA + H2O (R07935, EC 4.2.1.119). Catalysed by (3R)-3-hydroxyacyl-CoA dehydrogenase / 3a,7a,12a-trihydroxy-5b-cholest-24-enoyl-CoA hydratase / enoyl-CoA hydratase 2: Phum_PHUM414590.
(3) (3R,6Z,9Z,12Z,15Z,18Z,21Z)-3-Hydroxytetracosahexaenoyl-CoA => (6Z,9Z,12Z,15Z,18Z,21Z)-3-Oxotetracosahexaenoyl-CoA. (3R,6Z,9Z,12Z,15Z,18Z,21Z)-3-Hydroxytetracosahexaenoyl-CoA + NAD+ <=> (6Z,9Z,12Z,15Z,18Z,21Z)-3-Oxotetracosahexaenoyl-CoA + NADH + H+ (R07936, EC 1.1.1.-). Catalysed by (3R)-3-hydroxyacyl-CoA dehydrogenase / 3a,7a,12a-trihydroxy-5b-cholest-24-enoyl-CoA hydratase / enoyl-CoA hydratase 2: Phum_PHUM414590.
(4) (6Z,9Z,12Z,15Z,18Z,21Z)-3-Oxotetracosahexaenoyl-CoA => (4Z,7Z,10Z,13Z,16Z,19Z)-Docosahexaenoyl-CoA. (4Z,7Z,10Z,13Z,16Z,19Z)-Docosahexaenoyl-CoA + Acetyl-CoA <=> CoA + (6Z,9Z,12Z,15Z,18Z,21Z)-3-Oxotetracosahexaenoyl-CoA (R07937, EC 2.3.1.176). Catalysed by sterol carrier protein 2: Phum_PHUM035680.
(5) New starting compound: (6Z,9Z,12Z,15Z,18Z)-Tetracosapentaenoyl-CoA => (2E,6Z,9Z,12Z,15Z,18Z)-Tetracosahexaenoyl-CoA. (6Z,9Z,12Z,15Z,18Z)-Tetracosapentaenoyl-CoA + Oxygen <=> (2E,6Z,9Z,12Z,15Z,18Z)-Tetracosahexaenoyl-CoA + Hydrogen peroxide (R07950, EC 1.3.3.6). Catalysed by acyl-CoA oxidase: Phum_PHUM320080, Phum_PHUM320090, Phum_PHUM617660.
(6) (2E,6Z,9Z,12Z,15Z,18Z)-Tetracosahexaenoyl-CoA => (3R,6Z,9Z,12Z,15Z,18Z)-3-Hydroxytetracosapentaenoyl-CoA. (3R,6Z,9Z,12Z,15Z,18Z)-3-Hydroxytetracosapentaenoyl-CoA <=> (2E,6Z,9Z,12Z,15Z,18Z)-Tetracosahexaenoyl-CoA + H2O (R07951, EC 4.2.1.119). Catalysed by (3R)-3-hydroxyacyl-CoA dehydrogenase / 3a,7a,12a-trihydroxy-5b-cholest-24-enoyl-CoA hydratase / enoyl-CoA hydratase 2: Phum_PHUM414590.
(7) (3R,6Z,9Z,12Z,15Z,18Z)-3-Hydroxytetracosapentaenoyl-CoA => (6Z,9Z,12Z,15Z,18Z)-3-Oxotetracosapentaenoyl-CoA. (3R,6Z,9Z,12Z,15Z,18Z)-3-Hydroxytetracosapentaenoyl-CoA + NAD+ <=> (6Z,9Z,12Z,15Z,18Z)-3-Oxotetracosapentaenoyl-CoA + NADH + H+ (R07952, EC 1.1.1.-). Catalysed by (3R)-3-hydroxyacyl-CoA dehydrogenase / 3a,7a,12a-trihydroxy-5b-cholest-24-enoyl-CoA hydratase / enoyl-CoA hydratase 2: Phum_PHUM414590.
(8) (6Z,9Z,12Z,15Z,18Z)-3-Oxotetracosapentaenoyl-CoA => (4Z,7Z,10Z,13Z,16Z)-Docosapentaenoyl-CoA. (4Z,7Z,10Z,13Z,16Z)-Docosapentaenoyl-CoA + Acetyl-CoA <=> CoA + (6Z,9Z,12Z,15Z,18Z)-3-Oxotetracosapentaenoyl-CoA (R07953, EC 2.3.1.176). Catalysed by sterol carrier protein 2: Phum_PHUM035680.

Reaction sequence 5
(1) Acetyl-CoA => Malonyl-CoA. ATP + Acetyl-CoA + HCO3- <=> ADP + Orthophosphate + Malonyl-CoA (R00742, EC 6.4.1.2). Catalysed by acetyl-CoA carboxylase / biotin carboxylase 1: Phum_PHUM424350.
(2) Malonyl-CoA => Malonyl-[acyl-carrier protein]. Malonyl-CoA + Acyl-carrier protein <=> CoA + Malonyl-[acyl-carrier protein] (R01626, EC 2.3.1.39, 2.3.1.85). Catalysed by [acyl-carrier-protein] S-malonyltransferase: Phum_PHUM564540; fatty acid synthase, animal type: Phum_PHUM080440, Phum_PHUM448390, Phum_PHUM565830.
(3) From the substrate of step 1: Acetyl-CoA => Acetyl-[acyl-carrier protein]. Acetyl-CoA + Acyl-carrier protein <=> CoA + Acetyl-[acyl-carrier protein] (R01624, EC 2.3.1.85). Catalysed by fatty acid synthase, animal type: Phum_PHUM080440, Phum_PHUM448390, Phum_PHUM565830.
(4) Acetyl-[acyl-carrier protein] + Malonyl-[acyl-carrier protein] => Acetoacetyl-[acp]. Reaction R04355 (Phum_PHUM080440, Phum_PHUM448390, Phum_PHUM565830, Phum_PHUM291700), as in step 1 of reaction sequence 1.

Further reactions
- Hexadecanoic acid => Palmitoyl-CoA. ATP + Hexadecanoic acid + CoA <=> AMP + Palmitoyl-CoA + Diphosphate (R01280, EC 6.2.1.3). Catalysed by long-chain-fatty-acid---CoA ligase: Phum_PHUM190000, Phum_PHUM509490; long-chain-fatty-acid---CoA ligase: Phum_PHUM039170.
- Hexadecanoyl-[acp] => Hexadecanoic acid. Hexadecanoyl-[acp] + H2O <=> Acyl-carrier protein + Hexadecanoic acid (R01706, EC 2.3.1.85). Catalysed by fatty acid synthase, animal type: Phum_PHUM080440, Phum_PHUM448390, Phum_PHUM565830.
- Hexadecanoyl-[acp] => 3-Oxostearoyl-[acp]. Hexadecanoyl-[acp] + Malonyl-[acyl-carrier protein] <=> 3-Oxostearoyl-[acp] + Acyl-carrier protein + CO2 (R07762, EC 2.3.1.179, 2.3.1.199). Catalysed by 3-oxoacyl-[acyl-carrier-protein] synthase II: Phum_PHUM291700; elongation of very long chain fatty acids protein 6: Phum_PHUM601890.
- Palmitoyl-CoA => Hexadecanoic acid. Palmitoyl-CoA + H2O <=> CoA + Hexadecanoic acid (R01274, EC 3.1.2.22). Catalysed by palmitoyl-protein thioesterase: Phum_PHUM164350, Phum_PHUM566810.
- Palmitoyl-CoA => 3-Oxostearoyl-CoA. Malonyl-CoA + Palmitoyl-CoA <=> 3-Oxostearoyl-CoA + CoA + CO2 (R07758, EC 2.3.1.199). Catalysed by elongation of very long chain fatty acids protein 6: Phum_PHUM601890.
- 3-Oxostearoyl-CoA => 3-Hydroxyoctadecanoyl-CoA. 3-Oxostearoyl-CoA + NADPH + H+ <=> 3-Hydroxyoctadecanoyl-CoA + NADP+ (R07759, EC 1.1.1.330). Catalysed by 17beta-estradiol 17-dehydrogenase / very-long-chain 3-oxoacyl-CoA reductase: Phum_PHUM004100, Phum_PHUM286730, Phum_PHUM527040.
- 3-Hydroxyoctadecanoyl-CoA => (2E)-Octadecenoyl-CoA. 3-Hydroxyoctadecanoyl-CoA <=> (2E)-Octadecenoyl-CoA + H2O (R07760, EC 4.2.1.134). Catalysed by very-long-chain (3R)-3-hydroxyacyl-CoA dehydratase: Phum_PHUM075720, Phum_PHUM307650.
- (2E)-Octadecenoyl-CoA => Stearoyl-CoA. (2E)-Octadecenoyl-CoA + NADPH + H+ <=> Stearoyl-CoA + NADP+ (R07761, EC 1.3.1.93). Catalysed by very-long-chain enoyl-CoA reductase: Phum_PHUM037790.
- Links Stearoyl-CoA and Oleoyl-CoA. Stearoyl-CoA + 2 Ferrocytochrome b5 + Oxygen + 2 H+ <=> Oleoyl-CoA + 2 Ferricytochrome b5 + 2 H2O (R02222, EC 1.14.19.1). Catalysed by stearoyl-CoA desaturase (Delta-9 desaturase): Phum_PHUM128200, Phum_PHUM128310, Phum_PHUM128320, Phum_PHUM128330, Phum_PHUM128340, Phum_PHUM472630.
- L-Palmitoylcarnitine => Palmitoyl-CoA. Palmitoyl-CoA + L-Carnitine <=> CoA + L-Palmitoylcarnitine (R01923, EC 2.3.1.21). Catalysed by carnitine O-palmitoyltransferase 1, liver isoform: Phum_PHUM022280; carnitine O-palmitoyltransferase 2: Phum_PHUM616920.
- Malonate => Malonyl-CoA. ATP + Malonate + CoA <=> AMP + Diphosphate + Malonyl-CoA (R12300, EC 6.2.1.76, 6.2.1.-). Catalysed by malonyl-CoA/methylmalonyl-CoA synthetase: Phum_PHUM550040.

Other genes on the map
- Phum_PHUM336650: elongation of very long chain fatty acids protein, putative [K10249; EC 2.3.1.199]
- Phum_PHUM432430: elongation of very long chain fatty acids protein, putative [K10249; EC 2.3.1.199]
- Phum_PHUM047320: elongation of very long chain fatty acids protein, putative [K10250; EC 2.3.1.199]
- Phum_PHUM047430: hypothetical protein [K10250; EC 2.3.1.199]
- Phum_PHUM381320: elongation of very long chain fatty acids protein, putative [K10250; EC 2.3.1.199]
- Phum_PHUM381330: elongation of very long chain fatty acids protein, putative [K10250; EC 2.3.1.199]
- Phum_PHUM576950: elongation of very long chain fatty acids protein, putative [K10250; EC 2.3.1.199]
- Phum_PHUM105710: hypothetical protein [K13370; EC 1.1.1.62, 1.1.1.239]

The pathway described above: Fatty acid metabolism - Pediculus humanus corporis (human body louse)
KEGG pathway phu01212
Class: Pathway map

Modules complete in this genome
- beta-Oxidation, acyl-CoA synthesis (M00086)
- Fatty acid elongation in endoplasmic reticulum (M00415)
- Fatty acid biosynthesis, initiation (M00082)
- Fatty acid biosynthesis, elongation (M00083)
- Fatty acid elongation in mitochondria (M00085)
- beta-Oxidation (M00087)
- beta-Oxidation, peroxisome, VLCFA (M00861)
